A KEGG organism pathway
Organism: Corynebacterium pseudotuberculosis Cp162 (Prokaryotes > Bacteria > Actinomycetota > Corynebacterium) (part 2 of 5)
Derived from the reference map by orthology, which does not show that the pathway is active here.

Reaction sequence 10
(6) 2-C-Methyl-D-erythritol 2,4-cyclodiphosphate <=> 1-Hydroxy-2-methyl-2-butenyl 4-diphosphate. 2-C-Methyl-D-erythritol 2,4-cyclodiphosphate + 2 Reduced ferredoxin <=> 1-Hydroxy-2-methyl-2-butenyl 4-diphosphate + H2O + 2 Oxidized ferredoxin (R08689, EC 1.17.7.1). Catalysed by (E)-4-hydroxy-3-methylbut-2-enyl-diphosphate synthase: ispG (CP162_04565). Alternatively: 1-Hydroxy-2-methyl-2-butenyl 4-diphosphate + H2O + Oxidized flavodoxin <=> 2-C-Methyl-D-erythritol 2,4-cyclodiphosphate + Reduced flavodoxin (R10859, EC 1.17.7.3). Catalysed by (E)-4-hydroxy-3-methylbut-2-enyl-diphosphate synthase: ispG.
(7) 1-Hydroxy-2-methyl-2-butenyl 4-diphosphate <=> Isopentenyl diphosphate. 1-Hydroxy-2-methyl-2-butenyl 4-diphosphate + 2 Reduced ferredoxin + 2 H+ <=> Isopentenyl diphosphate + 2 Oxidized ferredoxin + H2O (R05884, EC 1.17.7.4). Catalysed by 4-hydroxy-3-methylbut-2-en-1-yl diphosphate reductase: CP162_03785.
(8) Isopentenyl diphosphate <=> Dimethylallyl diphosphate (R01123, EC 5.3.3.2). Catalysed by isopentenyl-diphosphate Delta-isomerase: CP162_07875.

Reaction sequence 11
(1) L-Glutamyl-tRNA(Glu) <=> (S)-4-Amino-5-oxopentanoate. L-Glutamyl-tRNA(Glu) + NADPH + H+ <=> (S)-4-Amino-5-oxopentanoate + tRNA(Glu) + NADP+ (R04109, EC 1.2.1.70). Catalysed by glutamyl-tRNA reductase: CP162_01490.
(2) (S)-4-Amino-5-oxopentanoate <=> 5-Aminolevulinate. 5-Aminolevulinate <=> (S)-4-Amino-5-oxopentanoate (R02272, EC 5.4.3.8). Catalysed by glutamate-1-semialdehyde 2,1-aminomutase: hemL (CP162_01535).
(3) 5-Aminolevulinate <=> Porphobilinogen. 2 5-Aminolevulinate <=> Porphobilinogen + 2 H2O (R00036, EC 4.2.1.24). Catalysed by porphobilinogen synthase: hemB (CP162_01505).
(4) Porphobilinogen <=> Hydroxymethylbilane. 4 Porphobilinogen + H2O <=> Hydroxymethylbilane + 4 Ammonia (R00084, EC 2.5.1.61). Catalysed by hydroxymethylbilane synthase: hemC (CP162_01495).
(5) Hydroxymethylbilane <=> Uroporphyrinogen III. Hydroxymethylbilane <=> Uroporphyrinogen III + H2O (R03165, EC 4.2.1.75). Catalysed by uroporphyrinogen III methyltransferase / synthase: CP162_01500.
(6) Uroporphyrinogen III <=> Coproporphyrinogen III. Uroporphyrinogen III <=> Coproporphyrinogen III + 4 CO2 (R03197, EC 4.1.1.37). Catalysed by uroporphyrinogen decarboxylase: hemE (CP162_01520).
(7) Coproporphyrinogen III <=> Coproporphyrin III. Coproporphyrinogen III + 3 Oxygen <=> Coproporphyrin III + 3 Hydrogen peroxide (R04178, EC 1.3.3.15). Catalysed by protoporphyrinogen/coproporphyrinogen III oxidase: CP162_01525.
(8) Coproporphyrin III <=> Fe-coproporphyrin III. Fe-coproporphyrin III + 2 H+ <=> Coproporphyrin III + Fe2+ (R11329, EC 4.99.1.9). Catalysed by protoporphyrin/coproporphyrin ferrochelatase: CP162_05710.
(9) Fe-coproporphyrin III <=> Heme. Fe-coproporphyrin III + 2 Hydrogen peroxide <=> Heme + 2 CO2 + 4 H2O (R11522, EC 1.3.98.5). Catalysed by hydrogen peroxide-dependent heme synthase: CP162_05085.

Reaction sequence 12
(1) ADP <=> dADP. dADP + Thioredoxin disulfide + H2O <=> Thioredoxin + ADP (R02017, EC 1.17.4.1). Catalysed by ribonucleoside-diphosphate reductase alpha chain: nrdE (CP162_08630); ribonucleoside-diphosphate reductase beta chain: nrdF (CP162_08620), nrdF (CP162_08940).
(2) dADP <=> dATP. ATP + dADP <=> ADP + dATP (R01137, EC 2.7.4.6). Catalysed by nucleoside-diphosphate kinase: CP162_08105.
(3) New starting compound: GDP <=> dGDP. dGDP + Thioredoxin disulfide + H2O <=> GDP + Thioredoxin (R02019, EC 1.17.4.1). Catalysed by ribonucleoside-diphosphate reductase alpha chain: nrdE; ribonucleoside-diphosphate reductase beta chain: nrdF.
(4) dGDP <=> dGTP. ATP + dGDP <=> ADP + dGTP (R01857, EC 2.7.4.6). Catalysed by nucleoside-diphosphate kinase: CP162_08105.
(5) New starting compound: CDP <=> dCDP. dCDP + Thioredoxin disulfide + H2O <=> Thioredoxin + CDP (R02024, EC 1.17.4.1). Catalysed by ribonucleoside-diphosphate reductase alpha chain: nrdE; ribonucleoside-diphosphate reductase beta chain: nrdF.
(6) dCDP <=> dCTP. ATP + dCDP <=> ADP + dCTP (R02326, EC 2.7.4.6). Catalysed by nucleoside-diphosphate kinase: CP162_08105.
(7) New starting compound: UDP <=> dUDP. dUDP + Thioredoxin disulfide + H2O <=> Thioredoxin + UDP (R02018, EC 1.17.4.1). Catalysed by ribonucleoside-diphosphate reductase alpha chain: nrdE; ribonucleoside-diphosphate reductase beta chain: nrdF.
(8) dUDP <=> dUTP. ATP + dUDP <=> ADP + dUTP (R02331, EC 2.7.4.6). Catalysed by nucleoside-diphosphate kinase: CP162_08105.

Reaction sequence 13
(1) UDP <=> dUDP. Reaction R02018 (nrdE, nrdF), as in step 7 of reaction sequence 12.
(2) dUDP <=> dUTP. Reaction R02331 (CP162_08105), as in step 8 of reaction sequence 12.
(3) dUTP <=> dUMP. dUTP + H2O <=> dUMP + Diphosphate (R02100, EC 3.6.1.23). Catalysed by dUTP diphosphatase: CP162_05050.
(4) dUMP <=> dTMP. dUMP + 5,10-Methylenetetrahydrofolate <=> Dihydrofolate + dTMP (R02101, EC 2.1.1.45). Catalysed by thymidylate synthase: CP162_03210. Alternatively: 5,10-Methylenetetrahydrofolate + dUMP + NADPH + H+ <=> Tetrahydrofolate + dTMP + NADP+ (R06613, EC 2.1.1.148). Catalysed by thymidylate synthase (FAD): CP162_04735.
(5) dTMP <=> dTDP. ATP + dTMP <=> ADP + dTDP (R02094, EC 2.7.4.9). Catalysed by dTMP kinase: CP162_02780.
(6) dTDP <=> dTTP. ATP + dTDP <=> ADP + dTTP (R02093, EC 2.7.4.6). Catalysed by nucleoside-diphosphate kinase: CP162_08105.

Reaction sequence 14
(1) D-Fructose 6-phosphate <=> D-Glucosamine 6-phosphate. L-Glutamine + D-Fructose 6-phosphate <=> L-Glutamate + D-Glucosamine 6-phosphate (R00768, EC 2.6.1.16). Catalysed by glutamine---fructose-6-phosphate transaminase (isomerizing): glmS (CP162_07720).
(2) D-Glucosamine 6-phosphate <=> alpha-D-Glucosamine 1-phosphate. alpha-D-Glucosamine 1-phosphate <=> D-Glucosamine 6-phosphate (R02060, EC 5.4.2.10). Catalysed by phosphoglucosamine mutase: CP162_02240.
(3) alpha-D-Glucosamine 1-phosphate <=> N-Acetyl-alpha-D-glucosamine 1-phosphate. Acetyl-CoA + alpha-D-Glucosamine 1-phosphate <=> CoA + N-Acetyl-alpha-D-glucosamine 1-phosphate (R05332, EC 2.3.1.157). Catalysed by bifunctional UDP-N-acetylglucosamine pyrophosphorylase / glucosamine-1-phosphate N-acetyltransferase: glmU (CP162_03600).
(4) N-Acetyl-alpha-D-glucosamine 1-phosphate <=> UDP-N-acetyl-alpha-D-glucosamine. UTP + N-Acetyl-alpha-D-glucosamine 1-phosphate <=> Diphosphate + UDP-N-acetyl-alpha-D-glucosamine (R00416, EC 2.7.7.23). Catalysed by bifunctional UDP-N-acetylglucosamine pyrophosphorylase / glucosamine-1-phosphate N-acetyltransferase: glmU.
(5) UDP-N-acetyl-alpha-D-glucosamine <=> UDP-N-acetyl-3-(1-carboxyvinyl)-D-glucosamine. Phosphoenolpyruvate + UDP-N-acetyl-alpha-D-glucosamine <=> UDP-N-acetyl-3-(1-carboxyvinyl)-D-glucosamine + Orthophosphate (R00660, EC 2.5.1.7). Catalysed by UDP-N-acetylglucosamine 1-carboxyvinyltransferase: murA (CP162_08760).
(6) UDP-N-acetyl-3-(1-carboxyvinyl)-D-glucosamine <=> UDP-N-acetylmuramate. UDP-N-acetylmuramate + NAD+ <=> UDP-N-acetyl-3-(1-carboxyvinyl)-D-glucosamine + NADH + H+ (R03191, EC 1.3.1.98). Catalysed by UDP-N-acetylmuramate dehydrogenase: CP162_01405. Alternatively: UDP-N-acetylmuramate + NADP+ <=> UDP-N-acetyl-3-(1-carboxyvinyl)-D-glucosamine + NADPH + H+ (R03192, EC 1.3.1.98). Catalysed by UDP-N-acetylmuramate dehydrogenase: CP162_01405.

Reaction sequence 15 (genes listed for only part of it)
(1) Phosphoenolpyruvate + D-Erythrose 4-phosphate <=> 2-Dehydro-3-deoxy-D-arabino-heptonate 7-phosphate. Phosphoenolpyruvate + D-Erythrose 4-phosphate + H2O <=> 2-Dehydro-3-deoxy-D-arabino-heptonate 7-phosphate + Orthophosphate (R01826, EC 2.5.1.54). Catalysed by 3-deoxy-7-phosphoheptulonate synthase: CP162_04000.
(2) 2-Dehydro-3-deoxy-D-arabino-heptonate 7-phosphate <=> 3-Dehydroquinate. 2-Dehydro-3-deoxy-D-arabino-heptonate 7-phosphate <=> 3-Dehydroquinate + Orthophosphate (R03083, EC 4.2.3.4). Catalysed by 3-dehydroquinate synthase: CP162_05375.
(3) 3-Dehydroquinate <=> 3-Dehydroshikimate. 3-Dehydroquinate <=> 3-Dehydroshikimate + H2O (R03084, EC 4.2.1.10). Catalysed by 3-dehydroquinate dehydratase II: aroQ (CP162_05380).
(4) 3-Dehydroshikimate <=> Shikimate. Reaction R02413. No gene is listed for this step.
(5) Shikimate <=> Shikimate 3-phosphate. ATP + Shikimate <=> ADP + Shikimate 3-phosphate (R02412, EC 2.7.1.71). Catalysed by shikimate kinase: CP162_05370.
(6) Shikimate 3-phosphate <=> 5-O-(1-Carboxyvinyl)-3-phosphoshikimate. Phosphoenolpyruvate + Shikimate 3-phosphate <=> Orthophosphate + 5-O-(1-Carboxyvinyl)-3-phosphoshikimate (R03460, EC 2.5.1.19). Catalysed by 3-phosphoshikimate 1-carboxyvinyltransferase: aroA (CP162_02845).
(7) 5-O-(1-Carboxyvinyl)-3-phosphoshikimate <=> Chorismate. 5-O-(1-Carboxyvinyl)-3-phosphoshikimate <=> Chorismate + Orthophosphate (R01714, EC 4.2.3.5). Catalysed by chorismate synthase: aroC (CP162_05365).

Reaction sequence 16
(1) Chorismate <=> Anthranilate. Chorismate + Ammonia <=> Anthranilate + Pyruvate + H2O (R00985, EC 4.1.3.27). Catalysed by anthranilate synthase component I: CP162_10730; anthranilate synthase component II: CP162_10735. Alternatively: Chorismate + L-Glutamine <=> Anthranilate + Pyruvate + L-Glutamate (R00986, EC 4.1.3.27). Catalysed by anthranilate synthase component I: CP162_10730; anthranilate synthase component II: CP162_10735.
(2) Anthranilate <=> N-(5-Phospho-D-ribosyl)anthranilate. N-(5-Phospho-D-ribosyl)anthranilate + Diphosphate <=> Anthranilate + 5-Phospho-alpha-D-ribose 1-diphosphate (R01073, EC 2.4.2.18). Catalysed by anthranilate phosphoribosyltransferase: trpD (CP162_10740).
(3) N-(5-Phospho-D-ribosyl)anthranilate <=> 1-(2-Carboxyphenylamino)-1-deoxy-D-ribulose 5-phosphate (R03509, EC 5.3.1.24). Catalysed by indole-3-glycerol phosphate synthase / phosphoribosylanthranilate isomerase: trpCF (CP162_10745); phosphoribosyl isomerase A: priA.
(4) 1-(2-Carboxyphenylamino)-1-deoxy-D-ribulose 5-phosphate <=> Indoleglycerol phosphate. 1-(2-Carboxyphenylamino)-1-deoxy-D-ribulose 5-phosphate <=> Indoleglycerol phosphate + CO2 + H2O (R03508, EC 4.1.1.48). Catalysed by indole-3-glycerol phosphate synthase: trpC (CP162_04305); indole-3-glycerol phosphate synthase / phosphoribosylanthranilate isomerase: trpCF.
(5) Indoleglycerol phosphate <=> L-Tryptophan. L-Serine + Indoleglycerol phosphate <=> L-Tryptophan + D-Glyceraldehyde 3-phosphate + H2O (R02722, EC 4.2.1.20). Catalysed by tryptophan synthase alpha chain: trpA (CP162_10755); tryptophan synthase beta chain: trpB (CP162_10750).

Reaction sequence 17
(1) L-Aspartate <=> 4-Phospho-L-aspartate. Reaction R00480 (CP162_01000), as in step 1 of reaction sequence 7.
(2) 4-Phospho-L-aspartate <=> L-Aspartate 4-semialdehyde. Reaction R02291 (CP162_01010), as in step 2 of reaction sequence 7.
(3) L-Aspartate 4-semialdehyde <=> L-Homoserine. L-Homoserine + NAD+ <=> L-Aspartate 4-semialdehyde + NADH + H+ (R01773, EC 1.1.1.3). Catalysed by homoserine dehydrogenase: CP162_06925. Alternatively: L-Homoserine + NADP+ <=> L-Aspartate 4-semialdehyde + NADPH + H+ (R01775, EC 1.1.1.3). Catalysed by homoserine dehydrogenase: CP162_06925.
(4) L-Homoserine <=> O-Phospho-L-homoserine. ATP + L-Homoserine <=> ADP + O-Phospho-L-homoserine (R01771, EC 2.7.1.39). Catalysed by homoserine kinase: CP162_06920.
(5) O-Phospho-L-homoserine <=> L-Threonine. O-Phospho-L-homoserine + H2O <=> L-Threonine + Orthophosphate (R01466, EC 4.2.3.1). Catalysed by threonine synthase: CP162_07550.

Reaction sequence 18
(1) Very-long-chain acyl-CoA <=> Very-long-chain alpha-carboxyacyl-CoA. ATP + Very-long-chain acyl-CoA + HCO3- <=> ADP + Orthophosphate + Very-long-chain alpha-carboxyacyl-CoA (R13256, EC 6.4.1.-). Catalysed by acetyl-CoA/propionyl-CoA/long-chain acyl-CoA carboxylase, biotin carboxylase, biotin carboxyl carrier protein: CP162_02605; long-chain acyl-CoA carboxylase carboxyl transferase subunit: CP162_10070; propionyl-CoA/long-chain acyl-CoA carboxylase carboxyl transferase subunit: CP162_02650, CP162_02655; acyl-CoA carboxylase epsilon subunit: CP162_02645.
(2) New starting compound: Meromycolic acid <=> Meromycoloyl-[acp Pks13]. ATP + Meromycolic acid + Acyl-carrier protein <=> AMP + Diphosphate + Meromycoloyl-[acp Pks13] (R13274, EC 6.2.1.-). Catalysed by fatty acyl-AMP ligase FadD32: CP162_10080.
(3) Meromycoloyl-[acp Pks13] + Very-long-chain alpha-carboxyacyl-CoA + alpha,alpha-Trehalose <=> Trehalose mycolic-beta-ketoester. Meromycoloyl-[acp] + Very-long-chain alpha-carboxyacyl-CoA + alpha,alpha-Trehalose <=> Trehalose mycolic-beta-ketoester + CoA + CO2 + Acyl-carrier protein (R13275). Catalysed by polyketide synthase 13: CP162_10075.
(4) Trehalose mycolic-beta-ketoester <=> Trehalose monomycolate. Trehalose monomycolate + NADP+ <=> Trehalose mycolic-beta-ketoester + NADPH + H+ (R13276). Catalysed by mycolic acid reductase: CP162_08320.
(5) Trehalose monomycolate <=> Trehalose dimycolate. 2 Trehalose monomycolate <=> alpha,alpha-Trehalose + Trehalose dimycolate (R13277, EC 2.3.1.122). Catalysed by diacylglycerol O-acyltransferase / trehalose O-mycolyltransferase / mycolyltransferase Ag85: CP162_09035, CP162_10105.
(6) From the product of step 4: Trehalose monomycolate <=> mAGP. Trehalose monomycolate + AGP <=> alpha,alpha-Trehalose + mAGP (R13278, EC 2.3.1.-). Catalysed by diacylglycerol O-acyltransferase / trehalose O-mycolyltransferase / mycolyltransferase Ag85: CP162_09035, CP162_10105.
(7) From the product of step 4: Trehalose monomycolate + D-Glucose <=> Glucose monomycolate. Trehalose monomycolate + D-Glucose <=> alpha,alpha-Trehalose + Glucose monomycolate (R13280, EC 2.3.1.-). Catalysed by diacylglycerol O-acyltransferase / trehalose O-mycolyltransferase / mycolyltransferase Ag85: CP162_09035, CP162_10105.

Reaction sequence 19
(1) L-Glutamate <=> N-Acetyl-L-glutamate. Acetyl-CoA + L-Glutamate <=> CoA + N-Acetyl-L-glutamate (R00259, EC 2.3.1.1). Catalysed by glutamate N-acetyltransferase / amino-acid N-acetyltransferase: argJ (CP162_06330); N-acetylglutamate synthase: CP162_09435.
(2) N-Acetyl-L-glutamate <=> N-Acetyl-L-glutamate 5-phosphate. ATP + N-Acetyl-L-glutamate <=> ADP + N-Acetyl-L-glutamate 5-phosphate (R02649, EC 2.7.2.8). Catalysed by acetylglutamate kinase: argB (CP162_06325).
(3) N-Acetyl-L-glutamate 5-phosphate <=> N-Acetyl-L-glutamate 5-semialdehyde. N-Acetyl-L-glutamate 5-semialdehyde + Orthophosphate + NADP+ <=> N-Acetyl-L-glutamate 5-phosphate + NADPH + H+ (R03443, EC 1.2.1.38). Catalysed by N-acetyl-gamma-glutamyl-phosphate reductase: CP162_06335.
(4) N-Acetyl-L-glutamate 5-semialdehyde <=> N-Acetylornithine. N-Acetylornithine + 2-Oxoglutarate <=> N-Acetyl-L-glutamate 5-semialdehyde + L-Glutamate (R02283, EC 2.6.1.11). Catalysed by acetylornithine/N-succinyldiaminopimelate aminotransferase: CP162_06320.
(5) N-Acetylornithine <=> L-Ornithine. N-Acetylornithine + L-Glutamate <=> L-Ornithine + N-Acetyl-L-glutamate (R02282, EC 2.3.1.35). Catalysed by glutamate N-acetyltransferase / amino-acid N-acetyltransferase: argJ.

Reaction sequence 20
(1) IMP <=> Xanthosine 5'-phosphate. IMP + NAD+ + H2O <=> Xanthosine 5'-phosphate + NADH + H+ (R01130, EC 1.1.1.205). Catalysed by IMP dehydrogenase: guaB (CP162_02335), CP162_02340.
(2) Xanthosine 5'-phosphate <=> GMP. ATP + Xanthosine 5'-phosphate + Ammonia <=> AMP + Diphosphate + GMP (R01230, EC 6.3.5.2). Catalysed by GMP synthase (glutamine-hydrolysing): guaA (CP162_02350), CP162_05685. Alternatively: ATP + Xanthosine 5'-phosphate + L-Glutamine + H2O <=> AMP + Diphosphate + GMP + L-Glutamate (R01231, EC 6.3.5.2). Catalysed by GMP synthase (glutamine-hydrolysing): guaA, CP162_05685.
(3) GMP <=> GDP. ATP + GMP <=> ADP + GDP (R00332, EC 2.7.4.8). Catalysed by guanylate kinase: CP162_05455.
(4) GDP <=> GTP. ATP + GDP <=> ADP + GTP (R00330, EC 2.7.4.6). Catalysed by nucleoside-diphosphate kinase: CP162_08105.

Reaction sequence 21
(1) Pantothenate <=> D-4'-Phosphopantothenate. ATP + Pantothenate <=> ADP + D-4'-Phosphopantothenate (R03018, EC 2.7.1.33). Catalysed by type I pantothenate kinase: CP162_03710.
(2) D-4'-Phosphopantothenate <=> (R)-4'-Phosphopantothenoyl-L-cysteine. CTP + D-4'-Phosphopantothenate + L-Cysteine <=> CMP + Diphosphate + (R)-4'-Phosphopantothenoyl-L-cysteine (R04231, EC 6.3.2.5). Catalysed by phosphopantothenoylcysteine decarboxylase / phosphopantothenate---cysteine ligase: coaBC (CP162_05465).
(3) (R)-4'-Phosphopantothenoyl-L-cysteine <=> Pantetheine 4'-phosphate. (R)-4'-Phosphopantothenoyl-L-cysteine <=> Pantetheine 4'-phosphate + CO2 (R03269, EC 4.1.1.36). Catalysed by phosphopantothenoylcysteine decarboxylase / phosphopantothenate---cysteine ligase: coaBC.
(4) Pantetheine 4'-phosphate <=> Dephospho-CoA. ATP + Pantetheine 4'-phosphate <=> Diphosphate + Dephospho-CoA (R03035, EC 2.7.7.3). Catalysed by pantetheine-phosphate adenylyltransferase: coaD (CP162_06475).
(5) Dephospho-CoA <=> CoA. ATP + Dephospho-CoA <=> ADP + CoA (R00130, EC 2.7.1.24). Catalysed by dephospho-CoA kinase: CP162_06410.

Reaction sequence 22
(1) Pimeloyl-[acyl-carrier protein] <=> 8-Amino-7-oxononanoate. Pimeloyl-[acyl-carrier protein] + L-Alanine <=> 8-Amino-7-oxononanoate + Acyl-carrier protein + CO2 (R10124, EC 2.3.1.47). Catalysed by 8-amino-7-oxononanoate synthase: CP162_05180.
(2) New starting compound: Pimeloyl-CoA <=> 8-Amino-7-oxononanoate. Pimeloyl-CoA + L-Alanine <=> 8-Amino-7-oxononanoate + CoA + CO2 (R03210, EC 2.3.1.47). Catalysed by 8-amino-7-oxononanoate synthase: CP162_05180.
(3) 8-Amino-7-oxononanoate <=> 7,8-Diaminononanoate. S-Adenosyl-L-methionine + 8-Amino-7-oxononanoate <=> S-Adenosyl-4-methylthio-2-oxobutanoate + 7,8-Diaminononanoate (R03231, EC 2.6.1.62). Catalysed by adenosylmethionine---8-amino-7-oxononanoate aminotransferase: CP162_06200.
(4) 7,8-Diaminononanoate <=> Dethiobiotin. ATP + 7,8-Diaminononanoate + CO2 <=> ADP + Orthophosphate + Dethiobiotin (R03182, EC 6.3.3.3). Catalysed by dethiobiotin synthetase: bioD (CP162_06195), CP162_06210.
(5) Dethiobiotin <=> Biotin. Dethiobiotin + Sulfur donor + 2 S-Adenosyl-L-methionine + 2 e- + 2 H+ <=> Biotin + 2 L-Methionine + 2 5'-Deoxyadenosine (R01078, EC 2.8.1.6). Catalysed by biotin synthase: bioB (CP162_00375), bioB (CP162_06550).

Reaction sequence 23
(1) Decaprenol phosphate + UDP-N-acetyl-D-glucosamine <=> GlcNAc-pyrophosphoryldecaprenol. UDP-N-acetyl-D-glucosamine + Decaprenol phosphate <=> UMP + GlcNAc-pyrophosphoryldecaprenol (R12075, EC 2.7.8.35). Catalysed by UDP-GlcNAc:undecaprenyl-phosphate/decaprenyl-phosphate GlcNAc-1-phosphate transferase: CP162_06885.
(2) GlcNAc-pyrophosphoryldecaprenol + dTDP-L-rhamnose <=> Rhamnosyl-N-acetyl-glucosaminyl-decaprenyl diphosphate. dTDP-L-rhamnose + GlcNAc-pyrophosphoryldecaprenol <=> dTDP + Rhamnosyl-N-acetyl-glucosaminyl-decaprenyl diphosphate (R12077, EC 2.4.1.289). Catalysed by N-acetylglucosaminyl-diphospho-decaprenol L-rhamnosyltransferase: CP162_02715.
(3) Rhamnosyl-N-acetyl-glucosaminyl-decaprenyl diphosphate + UDP-alpha-D-galactofuranose <=> Glycolipid 3. UDP-alpha-D-galactofuranose + Rhamnosyl-N-acetyl-glucosaminyl-decaprenyl diphosphate <=> UDP + Glycolipid 3 (R12078, EC 2.4.1.287). Catalysed by rhamnopyranosyl-N-acetylglucosaminyl-diphospho-decaprenol beta-1,3/1,4-galactofuranosyltransferase: CP162_00640.
(4) Glycolipid 3 <=> Glycolipid 4. UDP-alpha-D-galactofuranose + Glycolipid 3 <=> UDP + Glycolipid 4 (R12079, EC 2.4.1.287). Catalysed by rhamnopyranosyl-N-acetylglucosaminyl-diphospho-decaprenol beta-1,3/1,4-galactofuranosyltransferase: CP162_00640.
(5) Glycolipid 4 <=> Glycolipid 5. UDP-alpha-D-galactofuranose + Glycolipid 4 <=> UDP + Glycolipid 5 (R12080, EC 2.4.1.288). Catalysed by galactofuranosylgalactofuranosylrhamnosyl-N-acetylglucosaminyl-diphospho-decaprenol beta-1,5/1,6-galactofuranosyltransferase: CP162_10125.

Reaction sequence 24
(1) IMP <=> N6-(1,2-Dicarboxyethyl)-AMP. GTP + IMP + L-Aspartate <=> GDP + Orthophosphate + N6-(1,2-Dicarboxyethyl)-AMP (R01135, EC 6.3.4.4). Catalysed by adenylosuccinate synthase: CP162_09570.
(2) N6-(1,2-Dicarboxyethyl)-AMP <=> AMP. N6-(1,2-Dicarboxyethyl)-AMP <=> Fumarate + AMP (R01083, EC 4.3.2.2). Catalysed by adenylosuccinate lyase: CP162_08985.
(3) AMP <=> ADP. ATP + AMP <=> 2 ADP (R00127, EC 2.7.4.3). Catalysed by adenylate kinase: CP162_02130.
(4) ADP <=> ATP. ATP + NDP <=> ADP + Nucleoside triphosphate (R00331, EC 2.7.4.6). Catalysed by nucleoside-diphosphate kinase: CP162_08105.

Reaction sequence 25
(1) Tetrahydrofolate <=> 5,10-Methylenetetrahydrofolate. 5,10-Methylenetetrahydrofolate + Glycine + H2O <=> Tetrahydrofolate + L-Serine (R00945, EC 2.1.2.1). Catalysed by glycine hydroxymethyltransferase: CP162_03715.
(2) 5,10-Methylenetetrahydrofolate <=> 5,10-Methenyltetrahydrofolate. 5,10-Methylenetetrahydrofolate + NADP+ <=> 5,10-Methenyltetrahydrofolate + NADPH (R01220, EC 1.5.1.5). Catalysed by methylenetetrahydrofolate dehydrogenase (NADP+) / methenyltetrahydrofolate cyclohydrolase: CP162_02450.
(3) 5,10-Methenyltetrahydrofolate <=> 10-Formyltetrahydrofolate. 5,10-Methenyltetrahydrofolate + H2O <=> 10-Formyltetrahydrofolate + H+ (R01655, EC 3.5.4.9). Catalysed by methylenetetrahydrofolate dehydrogenase (NADP+) / methenyltetrahydrofolate cyclohydrolase: CP162_02450.
(4) 10-Formyltetrahydrofolate <=> Tetrahydrofolate. Tetrahydrofolate + Formate + ATP <=> ADP + Orthophosphate + 10-Formyltetrahydrofolate (R00943, EC 6.3.4.3). Catalysed by formate--tetrahydrofolate ligase: CP162_05870.

Reaction sequence 26
(1) alpha-D-Glucose <=> alpha-D-Glucose 6-phosphate. Reaction R01786 (CP162_03980, CP162_10620), as in step 1 of reaction sequence 5. Alternatively: Reaction R02189 (CP162_05030), as in step 1 of reaction sequence 5.
(2) alpha-D-Glucose 6-phosphate <=> D-Glucose 1-phosphate. D-Glucose 1-phosphate <=> alpha-D-Glucose 6-phosphate (R00959, EC 5.4.2.2). Catalysed by phosphoglucomutase: CP162_08715.
(3) D-Glucose 1-phosphate <=> UDP-glucose. UTP + D-Glucose 1-phosphate <=> Diphosphate + UDP-glucose (R00289, EC 2.7.7.9). Catalysed by UTP--glucose-1-phosphate uridylyltransferase: CP162_03415.

Reaction sequence 27
(1) Glycine + Lipoylprotein <=> [Protein]-S8-aminomethyldihydrolipoyllysine + CO2 (R03425, EC 1.4.4.2). Catalysed by glycine cleavage system P protein (glycine dehydrogenase): gcvP (CP162_03880).
(2) [Protein]-S8-aminomethyldihydrolipoyllysine + Tetrahydrofolate <=> Dihydrolipoylprotein + 5,10-Methylenetetrahydrofolate + Ammonia (R04125, EC 2.1.2.10). Catalysed by glycine cleavage system T protein (aminomethyltransferase): gcvT (CP162_03875).
(3) Dihydrolipoylprotein <=> Lipoylprotein. Dihydrolipoylprotein + NAD+ <=> Lipoylprotein + NADH + H+ (R03815, EC 1.8.1.4). Catalysed by dihydrolipoyl dehydrogenase: lpdA.
(4) From the substrate of step 2: Glycine + Tetrahydrofolate <=> Ammonia + 5,10-Methylenetetrahydrofolate. Glycine + Tetrahydrofolate + NAD+ <=> 5,10-Methylenetetrahydrofolate + Ammonia + CO2 + NADH + H+ (R01221, EC 1.4.1.27). Catalysed by glycine cleavage system P protein (glycine dehydrogenase): gcvP; dihydrolipoyl dehydrogenase: lpdA; glycine cleavage system T protein (aminomethyltransferase): gcvT; glycine cleavage system H protein: gcvH (CP162_03870).

Reaction sequence 28
(1) D-Galactose <=> alpha-D-Galactose (R10619, EC 5.1.3.3). Catalysed by aldose 1-epimerase: CP162_07065.
(2) alpha-D-Galactose <=> alpha-D-Galactose 1-phosphate. ATP + alpha-D-Galactose <=> ADP + alpha-D-Galactose 1-phosphate (R01092, EC 2.7.1.6). Catalysed by galactokinase: galK (CP162_07045), CP162_07595.
(3) alpha-D-Galactose 1-phosphate + UDP-glucose <=> UDP-alpha-D-galactose + D-Glucose 1-phosphate. UDP-glucose + alpha-D-Galactose 1-phosphate <=> D-Glucose 1-phosphate + UDP-alpha-D-galactose (R00955, EC 2.7.7.12). Catalysed by UDPglucose--hexose-1-phosphate uridylyltransferase: galT (CP162_07050).
(4) UDP-alpha-D-galactose <=> UDP-glucose. UDP-glucose <=> UDP-alpha-D-galactose (R00291, EC 5.1.3.2). Catalysed by UDP-glucose 4-epimerase: galE (CP162_04980).

Reaction sequence 29
(1) 3-Methyl-2-oxobutanoic acid + Acetyl-CoA <=> alpha-Isopropylmalate. alpha-Isopropylmalate + CoA <=> Acetyl-CoA + 3-Methyl-2-oxobutanoic acid + H2O (R01213, EC 2.3.3.13). Catalysed by 2-isopropylmalate synthase: leuA (CP162_00945).
(2) alpha-Isopropylmalate => (2R,3S)-3-Isopropylmalate. alpha-Isopropylmalate <=> 2-Isopropylmaleate + H2O (R03968, EC 4.2.1.33). Catalysed by 3-isopropylmalate/(R)-2-methylmalate dehydratase large subunit: leuC (CP162_06535); 3-isopropylmalate/(R)-2-methylmalate dehydratase small subunit: leuD (CP162_06530). Then: (2R,3S)-3-Isopropylmalate <=> 2-Isopropylmaleate + H2O (R04001, EC 4.2.1.33). Catalysed by 3-isopropylmalate/(R)-2-methylmalate dehydratase large subunit: leuC; 3-isopropylmalate/(R)-2-methylmalate dehydratase small subunit: leuD.
(3) (2R,3S)-3-Isopropylmalate <=> 4-Methyl-2-oxopentanoate. (2R,3S)-3-Isopropylmalate + NAD+ <=> (2S)-2-Isopropyl-3-oxosuccinate + NADH + H+ (R04426, EC 1.1.1.85). Catalysed by 3-isopropylmalate dehydrogenase: CP162_06610. Then: 4-Methyl-2-oxopentanoate + CO2 <=> (2S)-2-Isopropyl-3-oxosuccinate (R01652). Non-enzymatic.

Reaction sequence 30
(1) D-Glucose 1-phosphate <=> dTDP-glucose. dTTP + D-Glucose 1-phosphate <=> Diphosphate + dTDP-glucose (R02328, EC 2.7.7.24). Catalysed by glucose-1-phosphate thymidylyltransferase: rfbA (CP162_01295).
(2) dTDP-glucose <=> dTDP-4-oxo-6-deoxy-D-glucose. dTDP-glucose <=> dTDP-4-oxo-6-deoxy-D-glucose + H2O (R06513, EC 4.2.1.46). Catalysed by dTDP-glucose 4,6-dehydratase: rfbB (CP162_01305).
(3) dTDP-4-oxo-6-deoxy-D-glucose <=> dTDP-4-dehydro-beta-L-rhamnose (R06514, EC 5.1.3.13). Catalysed by dTDP-4-dehydrorhamnose 3,5-epimerase/reductase: rfbD (CP162_01300).
(4) dTDP-4-dehydro-beta-L-rhamnose <=> dTDP-L-rhamnose. dTDP-L-rhamnose + NADP+ <=> dTDP-4-dehydro-beta-L-rhamnose + NADPH + H+ (R02777, EC 1.1.1.133). Catalysed by dTDP-4-dehydrorhamnose 3,5-epimerase/reductase: rfbD.

Reaction sequence 31
(1) Octanoyl-[acp] <=> [Lipoyl-carrier protein E2]-N6-octanoyl-L-lysine. Octanoyl-[acp] + Lipoyl-carrier protein E2 <=> [Lipoyl-carrier protein E2]-N6-octanoyl-L-lysine + Acyl-carrier protein (R12427, EC 2.3.1.181). Catalysed by lipoyl(octanoyl) transferase: lipB (CP162_03860).
(2) [Lipoyl-carrier protein E2]-N6-octanoyl-L-lysine <=> Enzyme N6-(dihydrolipoyl)lysine. [Lipoyl-carrier protein E2]-N6-octanoyl-L-lysine + [Fe-S] cluster scaffold protein carrying a [4Fe-4S]2+ cluster + 2 S-Adenosyl-L-methionine + 2 Reduced [2Fe-2S] ferredoxin + 8 H+ <=> Enzyme N6-(dihydrolipoyl)lysine + [Fe-S] cluster scaffold protein + 2 Hydrogen sulfide + 4 Fe2+ + 2 L-Methionine + 2 5'-Deoxyadenosine + 2 Oxidized [2Fe-2S] ferredoxin (R12423, EC 2.8.1.8). Catalysed by lipoyl synthase: lipA (CP162_03855).
(3) From the substrate of step 1: Octanoyl-[acp] <=> [Glycine cleavage system H]-N6-octanoyl-L-lysine. Octanoyl-[acp] + Glycine cleavage system H <=> [Glycine cleavage system H]-N6-octanoyl-L-lysine + Acyl-carrier protein (R12428, EC 2.3.1.181). Catalysed by lipoyl(octanoyl) transferase: lipB.
(4) [Glycine cleavage system H]-N6-octanoyl-L-lysine <=> Dihydrolipoylprotein. [Glycine cleavage system H]-N6-octanoyl-L-lysine + [Fe-S] cluster scaffold protein carrying a [4Fe-4S]2+ cluster + 2 S-Adenosyl-L-methionine + 2 Reduced [2Fe-2S] ferredoxin + 8 H+ <=> Dihydrolipoylprotein + [Fe-S] cluster scaffold protein + 2 Hydrogen sulfide + 4 Fe2+ + 2 L-Methionine + 2 5'-Deoxyadenosine + 2 Oxidized [2Fe-2S] ferredoxin (R12424, EC 2.8.1.8). Catalysed by lipoyl synthase: lipA.

Reaction sequence 32
(1) 3-Phospho-D-glycerate <=> 3-Phosphonooxypyruvate. 3-Phospho-D-glycerate + NAD+ <=> 3-Phosphonooxypyruvate + NADH + H+ (R01513, EC 1.1.1.95). Catalysed by D-3-phosphoglycerate dehydrogenase / 2-oxoglutarate reductase: CP162_06615.
(2) 3-Phosphonooxypyruvate <=> O-Phospho-L-serine. O-Phospho-L-serine + 2-Oxoglutarate <=> 3-Phosphonooxypyruvate + L-Glutamate (R04173, EC 2.6.1.52). Catalysed by phosphoserine aminotransferase: serC (CP162_03065).
(3) O-Phospho-L-serine <=> L-Serine. O-Phospho-L-serine + H2O <=> L-Serine + Orthophosphate (R00582, EC 3.1.3.3). Catalysed by phosphoserine phosphatase: serB (CP162_08500).

Reaction sequence 33
(1) Dimethylallyl diphosphate + Isopentenyl diphosphate <=> Geranyl diphosphate. Dimethylallyl diphosphate + Isopentenyl diphosphate <=> Diphosphate + Geranyl diphosphate (R01658, EC 2.5.1.1). Catalysed by geranylgeranyl diphosphate synthase, type I: CP162_04020.
(2) Geranyl diphosphate + Isopentenyl diphosphate <=> trans,trans-Farnesyl diphosphate. Geranyl diphosphate + Isopentenyl diphosphate <=> Diphosphate + trans,trans-Farnesyl diphosphate (R02003, EC 2.5.1.10). Catalysed by geranylgeranyl diphosphate synthase, type I: CP162_04020.
(3) trans,trans-Farnesyl diphosphate + Isopentenyl diphosphate <=> Geranylgeranyl diphosphate. trans,trans-Farnesyl diphosphate + Isopentenyl diphosphate <=> Diphosphate + Geranylgeranyl diphosphate (R02061, EC 2.5.1.29). Catalysed by geranylgeranyl diphosphate synthase, type I: CP162_04020.

Reaction sequence 34
(1) L-Glutamate <=> L-Glutamyl 5-phosphate. ATP + L-Glutamate <=> ADP + L-Glutamyl 5-phosphate (R00239, EC 2.7.2.11). Catalysed by glutamate 5-kinase: CP162_08075.
(2) L-Glutamyl 5-phosphate <=> L-Glutamate 5-semialdehyde. L-Glutamate 5-semialdehyde + Orthophosphate + NADP+ <=> L-Glutamyl 5-phosphate + NADPH + H+ (R03313, EC 1.2.1.41). Catalysed by glutamate-5-semialdehyde dehydrogenase: CP162_08055.
(3) L-Glutamate 5-semialdehyde <=> (S)-1-Pyrroline-5-carboxylate. L-Glutamate 5-semialdehyde <=> (S)-1-Pyrroline-5-carboxylate + H2O (R03314). Non-enzymatic.
(4) (S)-1-Pyrroline-5-carboxylate <=> L-Proline. L-Proline + NADP+ <=> (S)-1-Pyrroline-5-carboxylate + NADPH + H+ (R01251, EC 1.5.1.2). Catalysed by pyrroline-5-carboxylate reductase: proC (CP162_01450).

Reaction sequence 35
(1) Propanoyl-CoA <=> (S)-Methylmalonyl-CoA. ATP + Propanoyl-CoA + HCO3- <=> ADP + Orthophosphate + (S)-Methylmalonyl-CoA (R01859, EC 6.4.1.3). Catalysed by acetyl-CoA/propionyl-CoA/long-chain acyl-CoA carboxylase, biotin carboxylase, biotin carboxyl carrier protein: CP162_02605; propionyl-CoA/long-chain acyl-CoA carboxylase carboxyl transferase subunit: CP162_02650, CP162_02655; acyl-CoA carboxylase epsilon subunit: CP162_02645.
(2) (S)-Methylmalonyl-CoA <=> (R)-Methylmalonyl-CoA. (R)-Methylmalonyl-CoA <=> (S)-Methylmalonyl-CoA (R02765, EC 5.1.99.1). Catalysed by methylmalonyl-CoA/ethylmalonyl-CoA epimerase: mce (CP162_06820).
(3) (R)-Methylmalonyl-CoA <=> Succinyl-CoA (R00833, EC 5.4.99.2). Catalysed by methylmalonyl-CoA mutase: CP162_05745, scpA (CP162_05750).

This pathway is Metabolic pathways - Corynebacterium pseudotuberculosis Cp162.
KEGG pathway cou01100
